One subsystem of Lactobacillus plantarum strain Nizo2802 (Tjmoutinho/Lactobacillus), a genome-scale metabolic model of Lactiplantibacillus plantarum: 9 reactions and 11 genes.
The model file names no subsystems; reactions are grouped by the subsystem or pathway that their identifiers have in BiGG, VMH, KEGG or MetaCyc, so a group may be only a fragment of its pathway.

1. ATP:(R)-mevalonate 5-phosphotransferase, EC 2.7.1.36
   ATP + Mevalonic acid ⇌ ADP + H+ + 5-phosphomevalonate  (cytosol)
   Genes: 1590_._214_._peg_._2877 or 1590_._214_._peg_._1983

2. ATP:(R)-5-phosphomevalonate phosphotransferase, EC 2.7.4.2
   ATP + H+ + 5-phosphomevalonate ⇌ ADP + 5-diphosphomevalonate  (cytosol)
   Genes: 1590_._214_._peg_._2875

3. ATP:(R)-5-diphosphomevalonate carboxy-lyase (adding ATP; isopentenyl-diphosphate-forming), EC 4.1.1.33
   ATP + 5-diphosphomevalonate → ADP + Phosphate + CO2 + Isopentenyldiphosphate  (cytosol)
   Genes: 1590_._214_._peg_._2876

4. trans,trans-Farnesyl-diphosphate:isopentenyl-diphosphate farnesyltranstransferase, EC 2.5.1.29
   Isopentenyldiphosphate + Farnesyldiphosphate → PPi + H+ + Geranylgeranyl diphosphate  (cytosol)
   Genes: (1590_._214_._peg_._190 or 1590_._214_._peg_._247) or 1590_._214_._peg_._191

5. Isopentenyl-diphosphate delta3-delta2-isomerase, EC 5.3.3.2
   Isopentenyldiphosphate ⇌ DMAPP  (cytosol)
   Genes: 1590_._214_._peg_._2874

6. Dimethylallyl-diphosphate:isopentenyl-diphosphate, EC 2.5.1.1
   Isopentenyldiphosphate + DMAPP → PPi + H+ + Geranyldiphosphate  (cytosol)
   Genes: 1590_._214_._peg_._2758

7. Geranyl-diphosphate:isopentenyl-diphosphate geranyltrans-transferase, EC 2.5.1.10
   Isopentenyldiphosphate + Geranyldiphosphate → PPi + H+ + Farnesyldiphosphate  (cytosol)
   Genes: 1590_._214_._peg_._2758 or 1590_._214_._peg_._2758

8. Undecaprenyl diphosphate synthase, EC 2.5.1.31
   8 Isopentenyldiphosphate + Farnesyldiphosphate ⇌ 8 PPi + 8 H+ + Bactoprenyl diphosphate  (cytosol)
   Genes: 1590_._214_._peg_._1451

9. (R)-Mevalonate:NAD+ oxidoreductase (CoA-acetylating), EC 1.1.1.88
   2 NAD + CoA + Mevalonic acid ⇌ 2 NADH + 2 H+ + HMG-CoA  (cytosol)
   Genes: 1590_._214_._peg_._1180

Genes: 1590_._214_._peg_._190, 1590_._214_._peg_._247, 1590_._214_._peg_._191, 1590_._214_._peg_._2874, 1590_._214_._peg_._2876, 1590_._214_._peg_._2877, 1590_._214_._peg_._1983, 1590_._214_._peg_._1180, 1590_._214_._peg_._2758, 1590_._214_._peg_._2875, 1590_._214_._peg_._1451

Subsystem: Terpenoid backbone biosynthesis